D-Glutamine and D-glutamate metabolism in Thermodesulfobium narugense DSM 14796
Subsystem of Path2Models BMID000000140601, a genome-scale metabolic model of Thermodesulfobium narugense DSM 14796. It holds 6 reactions and 17 genes.
The model assigns no subsystems; reactions are grouped by the KEGG pathway of their KEGG reaction, so a group may be only a fragment of its pathway. Arrows are two-way because the pipeline did not curate directions.

reaction | equation | compartment | EC | gene rule | PMID
MNXR5205_i: UDP-N-acetylmuramoyl-L-alanine:D-glutamate ligase(ADP-forming) | H(+) + ADP + phosphate + UDP-N-acetylmuramoyl-L-alanyl-D-glutamate(4-) <-> UDP-N-acetylmuramoyl-L-alaninate(3-) + ATP + D-glutamate | intracellular | 6.3.2.9 | Thena_0663 or MetaCyc_GH4R_681_MONOMER | -
MNXR31606_i: glutamate racemase | L-glutamate <-> D-glutamate | intracellular | 5.1.1.3 | Thena_1175 or MetaCyc_GH4R_1221_MONOMER | -
MNXR55986_i: UDP-N-acetylmuramate:L-alanine ligase (ADP-forming) | H(+) + UDP-N-acetylmuramoyl-L-alaninate(3-) + ADP + phosphate <-> ATP + L-alanine zwitterion + UDP-N-acetyl-alpha-D-muramate | intracellular | 6.3.2.8 | Thena_0666 or MetaCyc_GH4R_684_MONOMER | -
MNXR32746_i: L-Glutamine amidohydrolase | H2O + L-glutamine zwitterion <-> NH4(+) + L-glutamate | intracellular | 1.4.1.13, 1.4.7.1, 3.5.1.2, 3.5.1.38, 4.3.3.6, 6.3.5.4, 6.3.5.5 | Thena_0790 or MetaCyc_GH4R_117_MONOMER or MetaCyc_GH4R_197_MONOMER or MetaCyc_GH4R_480_MONOMER or MetaCyc_GH4R_750_MONOMER or MetaCyc_GH4R_932_MONOMER | -
MNXR32818_i: L-glutamate:NAD+ oxidoreductase (deaminating) | H2O + NAD(+) + L-glutamate <-> H(+) + NADH(2-) + NH4(+) + 2-oxoglutarate | intracellular | 1.4.1.2, 1.4.1.3, 1.4.1.4 | Thena_1025 or Thena_0115 or Thena_0194 or Thena_1045 | -
MNXR33333_i: L-Glutamate:NADP+ oxidoreductase (deaminating) | H2O + NADP(+) + L-glutamate <-> H(+) + NH4(+) + 2-oxoglutarate + NADPH | intracellular | 1.4.1.13, 1.4.1.2, 1.4.1.3, 1.4.1.4 | Thena_1025 or Thena_0115 or Thena_0194 or Thena_1045 or MetaCyc_GH4R_197_MONOMER or MetaCyc_GH4R_480_MONOMER or MetaCyc_GH4R_932_MONOMER or MetaCyc_GH4R_1060_MONOMER | -

Genes: Thena_1025, Thena_0115, Thena_0194, Thena_1045, MetaCyc_GH4R_197_MONOMER, MetaCyc_GH4R_480_MONOMER, MetaCyc_GH4R_932_MONOMER, MetaCyc_GH4R_1060_MONOMER, Thena_0666, MetaCyc_GH4R_684_MONOMER, Thena_0663, MetaCyc_GH4R_681_MONOMER, Thena_1175, MetaCyc_GH4R_1221_MONOMER, Thena_0790, MetaCyc_GH4R_117_MONOMER, MetaCyc_GH4R_750_MONOMER